Phenylalanine metabolism in Streptobacillus moniliformis DSM 12112
Subsystem of 519441.6 (emmamglass/Bacterial_Pathogens_GENRE_Database), a genome-scale metabolic model of Streptobacillus moniliformis DSM 12112. It holds 6 reactions and 9 genes.
The model file names no subsystems; reactions are grouped by the subsystem or pathway that their identifiers have in BiGG, VMH, KEGG or MetaCyc, so a group may be only a fragment of its pathway.
Identifiers like smf:Smon_0549 are KEGG genes, often of other species, which seem to stand in for this genome's matching genes.

- Phenylpyruvate + L-Glutamate ⇌ 2-Oxoglutarate + L-Phenylalanine in the cytosol. Phenylalanine Transaminase (EC 2.6.1.1, 2.6.1.5, 2.6.1.57), encoded by smf:Smon_0549.
- Caffeoyl-CoA + S-Adenosyl-L-methionine ⇌ Feruloyl-CoA + S-Adenosyl-homocysteine + H+ in the cytosol. Caffeoyl-CoA O-methyltransferase (EC 2.1.1.104), encoded by fnu:FN0314.
- NAD + CoA + Acetaldehyde ⇌ NADH + Acetyl-CoA + H+ in the cytosol. Acetaldehyde Dehydrogenase (Acetylating) (EC 1.2.1.10), encoded by smf:Smon_1052.
- 2-Phenylacetamide + H2O + H+ ⇌ NH3 + PACT in the cytosol. 2-phenylacetamide amidohydrolase (EC 3.5.1.4), encoded by lagg:B0E33_10030 or smf:Smon_0612.
- PACT + ATP + CoA → Phenylacetyl-CoA + PPi + AMP + 2 H+ in the cytosol. Phenylacetate-Coa Ligase (EC 6.2.1.30), encoded by dwd:DSCW_47150 or dalk:DSCA_28400 or dba:Dbac_1405.
- Hippurate + H2O ⇌ Glycine + Benzoate in the cytosol. N-Benzoylglycine amidohydrolase (EC 3.5.1.32), encoded by ngg:RG540_CH38170.